One subsystem of AGORA2 Enterococcus faecium S658 3, a genome-scale metabolic model of Enterococcus faecium S658 3, version 2.01: 19 reactions and 2 genes.

- chorismate ⇌ Isochorismate in the cytosol. isochorismate synthase (EC 5.4.99.6), no gene assigned. MetaNetX MNXR3070.
- 2-Oxoglutarate + H+ + Isochorismate ⇌ 2-Succinyl-6-hydroxy-2,4-cyclohexadiene-1-carboxylate + CO2 + Pyruvate in the cytosol. 2 succinyl 6 hydroxy 2 4 cyclohexadiene 1 carboxylate synthase (EC 4.2.99.20, 2.2.1.9), no gene assigned. MetaNetX MNXR27537.
- 2-Succinyl-6-hydroxy-2,4-cyclohexadiene-1-carboxylate → H2O + o-Succinylbenzoate in the cytosol. O-succinylbenzoate-CoA synthase (EC 4.2.1.-), no gene assigned. MetaNetX MNXR4945.
- ATP + CoA + o-Succinylbenzoate → AMP + Diphosphate + O-Succinylbenzoyl-CoA in the cytosol. o-succinylbenzoate-CoA ligase (EC 6.2.1.26), no gene assigned. MetaNetX MNXR4944.
- H+ + O-Succinylbenzoyl-CoA → 1,4-Dihydroxy-2-naphthoyl-CoA + H2O in the cytosol. 1,4-dihydroxy-2-naphthoyl-CoA synthase, no gene assigned.
- 1,4-Dihydroxy-2-naphthoyl-CoA + H2O → CoA + 1,4-Dihydroxy-2-naphthoate + H+ in the cytosol. 1,4-dihydroxy-2-naphthoyl-CoA hydrolase, no gene assigned.
- 1,4-Dihydroxy-2-naphthoate + all-trans-Octaprenyl diphosphate → 2-Demethylmenaquinone 8 + CO2 + H+ + Diphosphate in the cytosol. 1,4-dihydroxy-2-naphthoate octaprenyltransferase, encoded by 1157451.3.2401.peg.
- 2-Demethylmenaquinone 8 + S-Adenosyl-L-methionine ⇌ S-Adenosyl-L-homocysteine + H+ + Menaquinone 8 in the cytosol. S-adenosylmethione:2-demthylmenaquinone methyltransferase (menaquinone 8), no gene assigned. MetaNetX MNXR68360.
- S-Adenosyl-L-homocysteine + Menaquinol 7 + NADP+ → 2-Demethylmenaquinone 7 + S-Adenosyl-L-methionine + NADPH in the cytosol. S-adenosylmethione,2-demthylmenaquinone methyltransferase (menaquinone 7), no gene assigned. MetaNetX MNXR93929.
- 2-Demethylmenaquinone 7 + CO2 + NADH + Diphosphate → 1,4-Dihydroxy-2-naphthoate + all-trans-Heptaprenyl diphosphate + NAD+ in the cytosol. 1,4-dihydroxy-2-naphthoate polyprenyltransferase (EC 2.5.1.74), no gene assigned. MetaNetX MNXR79883.
- 1,4-Dihydroxy-2-naphthoate + H+ + all-trans-Octaprenyl diphosphate → 2-Demethylmenaquinol 8 + CO2 + Diphosphate in the cytosol. 1,4-dihydroxy-2-naphthoate octaprenyltransferase (EC 2.5.1.74), no gene assigned. MetaNetX MNXR55224.
- 2-Demethylmenaquinol 8 + S-Adenosyl-L-methionine → S-Adenosyl-L-homocysteine + H+ + Menaquinol 8 in the cytosol. S-adenosylmethione:2-demthylmenaquinole methyltransferase (menaquinone 8) (EC 2.1.1.163), no gene assigned. MetaNetX MNXR710.
- 2-Octaprenyl-3-methyl-5-hydroxy-6-methoxy-1,4-benzoquinol + S-Adenosyl-L-methionine → S-Adenosyl-L-homocysteine + H+ + Ubiquinol-8 in the cytosol. 3-Dimethylubiquinonol 3-methyltransferase (EC 2.1.1.64), no gene assigned. MetaNetX MNXR1632.
- 2-Octaprenyl-6-methoxy-1,4-benzoquinol + S-Adenosyl-L-methionine → 2-Octaprenyl-3-methyl-6-methoxy- 1,4-benzoquinol + S-Adenosyl-L-homocysteine + H+ in the cytosol. 2-Octaprenyl-6-methoxy-benzoquinol methylase (EC 2.1.1.201), no gene assigned. MetaNetX MNXR69584.
- 2-Octaprenyl-3-methyl-6-methoxy- 1,4-benzoquinol + 2 ATP + 3 H2O + NAD+ → 2-Octaprenyl-3-methyl-5-hydroxy-6-methoxy-1,4-benzoquinol + 2 ADP + 3 H+ + NADH + 2 phosphate in the cytosol. 2-Octaprenyl-3-methyl-6-methoxy-1,4-benzoquinol hydroxylase (anaerobic) (EC 1.14.13.-), no gene assigned. MetaNetX MNXR69587.
- O-Succinylbenzoyl-CoA → CoA + 1,4-Dihydroxy-2-naphthoate in the cytosol. naphthoate synthase (EC 4.1.3.36), no gene assigned. MetaNetX MNXR3857.
- 2-Octaprenyl-6-methoxyphenol + 2 ATP + 3 H2O + NAD+ → 2-Octaprenyl-6-methoxy-1,4-benzoquinol + 2 ADP + 3 H+ + NADH + 2 phosphate in the cytosol. 2-octaprenyl-6-methoxyphenol hydroxylase (anaerobic) (EC 1.14.13.-), no gene assigned.
- 3-Octaprenyl-4-hydroxybenzoate + H+ → 2-Octaprenylphenol + CO2 in the cytosol. Octaprenyl-hydroxybenzoate decarboxylase (EC 4.1.1.-), encoded by 1157451.3.404_6.peg. MetaNetX MNXR3978.
- 2-Octaprenylphenol + 2 ATP + 3 H2O + NAD+ → 2-Octaprenyl-6-hydroxyphenol + 2 ADP + 3 H+ + NADH + 2 phosphate in the cytosol. 2-Octaprenylphenol hydroxylase (anaerobic), no gene assigned. MetaNetX MNXR3981.

Subsystem: Ubiquinone and other terpenoid-quinone biosynthesis